Metabolic pathways - Moraxella sp. K23 (part 4 of 4)
KEGG pathway morx01100
Organism: Moraxella sp. K23 (Prokaryotes > Bacteria > other Gammaproteobacteria > Moraxella)
Projected from a reference pathway through KEGG orthologs, so not all of it need apply to this organism.
Only part of this genome's gene assignments is listed here.

[Further reactions]
- (S)-3-Hydroxybutanoyl-CoA <=> (R)-3-Hydroxybutanoyl-CoA (R03276, EC 5.1.2.3). Catalysed by 3-hydroxyacyl-CoA dehydrogenase / enoyl-CoA hydratase / 3-hydroxybutyryl-CoA epimerase: MOXK23_02790; 3-hydroxyacyl-CoA dehydrogenase / enoyl-CoA hydratase / 3-hydroxybutyryl-CoA epimerase / enoyl-CoA isomerase: fadB.
- Propanoyl-CoA <=> Propanoyl phosphate. Propanoyl-CoA + Orthophosphate <=> Propanoyl phosphate + CoA (R00921, EC 2.3.1.8). Catalysed by phosphate acetyltransferase: pta.
- Propanoyl-CoA <=> 2-Methylacetoacetyl-CoA. Propanoyl-CoA + Acetyl-CoA <=> CoA + 2-Methylacetoacetyl-CoA (R00927, EC 2.3.1.16). Catalysed by acetyl-CoA acyltransferase: fadA.
- L-Glutamate <=> L-Glutamine. L-Glutamine + H2O <=> L-Glutamate + Ammonia (R00256, EC 6.3.5.5). Catalysed by carbamoyl-phosphate synthase large subunit: carB; carbamoyl-phosphate synthase small subunit: carA.
- L-Glutamate <=> D-Glutamate (R00260, EC 5.1.1.3). Catalysed by glutamate racemase: murI (MOXK23_00780).
- 2-Oxoglutarate <=> L-Glutamate. 2 L-Glutamate + NADP+ <=> L-Glutamine + 2-Oxoglutarate + NADPH + H+ (R00114, EC 1.4.1.13). Catalysed by glutamate synthase (NADPH) large chain: gltB.
- Pyruvate <=> (S)-Lactate. (S)-Lactate + 2 Ferricytochrome c <=> Pyruvate + 2 Ferrocytochrome c + 2 H+ (R00196, EC 1.1.2.3). Catalysed by L-lactate dehydrogenase (cytochrome): lldD (MOXK23_12180).
- Acetate <=> Acetyl adenylate. ATP + Acetate <=> Diphosphate + Acetyl adenylate (R00316, EC 6.2.1.1). Catalysed by acetyl-CoA synthetase: acs.
- Acetyl adenylate <=> Acetyl-CoA. Acetyl adenylate + CoA <=> AMP + Acetyl-CoA (R00236, EC 6.2.1.1). Catalysed by acetyl-CoA synthetase: acs.
- Pyruvate <=> Acetyl-CoA. Pyruvate + CoA + NAD+ <=> Acetyl-CoA + CO2 + NADH + H+ (R00209, EC 1.2.1.104). Catalysed by pyruvate dehydrogenase E1 component: aceE (MOXK23_09550); dihydrolipoyl dehydrogenase: lpdA.
- L-Cysteine <=> D-Cysteine (R00903, EC 5.1.1.10). Catalysed by amino-acid racemase: alr_2.
- Oxaloacetate <=> L-Aspartate. L-Aspartate + H2O + Oxygen <=> Oxaloacetate + Ammonia + Hydrogen peroxide (R00357, EC 1.4.3.16). Catalysed by L-aspartate oxidase: nadB.
- 2-Oxoglutarate <=> Succinyl-CoA. 2-Oxoglutarate + CoA + NAD+ <=> Succinyl-CoA + CO2 + NADH + H+ (R08549, EC 1.2.1.105). Catalysed by dihydrolipoyl dehydrogenase: lpdA; 2-oxoglutarate dehydrogenase E2 component (dihydrolipoamide succinyltransferase): odhB.
- L-Glutamine <=> D-Glutamine (R00579, EC 5.1.1.10). Catalysed by amino-acid racemase: alr_2.
- 2-Methylprop-2-enoyl-CoA <=> (S)-3-Hydroxyisobutyryl-CoA. 2-Methylprop-2-enoyl-CoA + H2O <=> (S)-3-Hydroxyisobutyryl-CoA (R04224, EC 4.2.1.17). Catalysed by 3-hydroxyacyl-CoA dehydrogenase / enoyl-CoA hydratase / 3-hydroxybutyryl-CoA epimerase: MOXK23_02790; 3-hydroxyacyl-CoA dehydrogenase / enoyl-CoA hydratase / 3-hydroxybutyryl-CoA epimerase / enoyl-CoA isomerase: fadB.
- (S)-3-Hydroxyisobutyrate <=> (S)-Methylmalonate semialdehyde. (S)-3-Hydroxyisobutyrate + NAD+ <=> (S)-Methylmalonate semialdehyde + NADH + H+ (R05066, EC 1.1.1.31). Catalysed by 3-hydroxyisobutyrate dehydrogenase: mmsB (MOXK23_11230).
- (9Z,12Z,15Z)-Octadecatrienoic acid <=> Phosphatidylcholine. Phosphatidylcholine + H2O <=> 1-Acyl-sn-glycero-3-phosphocholine + (9Z,12Z,15Z)-Octadecatrienoic acid (R07859, EC 3.1.1.4). Catalysed by phospholipase A1/A2: MOXK23_05200.
- (9Z,12Z,15Z)-Octadecatrienoic acid <=> Phosphatidylcholine. Phosphatidylcholine + H2O <=> 2-Acyl-sn-glycero-3-phosphocholine + (9Z,12Z,15Z)-Octadecatrienoic acid (R07860, EC 3.1.1.32). Catalysed by phospholipase A1/A2: MOXK23_05200.
- Itaconate <=> Itaconyl-CoA. ATP + Itaconate + CoA <=> ADP + Orthophosphate + Itaconyl-CoA (R02404, EC 6.2.1.5). Catalysed by succinyl-CoA synthetase alpha subunit: sucD; succinyl-CoA synthetase beta subunit: sucC.
- GTP <=> GMP. GTP + H2O <=> GMP + Diphosphate (R00426, EC 3.6.1.9). Catalysed by nucleoside triphosphate diphosphatase: mazG.
- Guanosine 3'-diphosphate 5'-triphosphate <=> Guanosine 3',5'-bis(diphosphate). Guanosine 3'-diphosphate 5'-triphosphate + H2O <=> Guanosine 3',5'-bis(diphosphate) + Orthophosphate (R03409, EC 3.6.1.11, 3.6.1.40). Catalysed by exopolyphosphatase / guanosine-5'-triphosphate,3'-diphosphate pyrophosphatase: ppx (MOXK23_02000).
- Xanthosine 5'-phosphate <=> Xanthosine. Xanthosine 5'-phosphate + H2O <=> Xanthosine + Orthophosphate (R02719, EC 3.1.3.5). Catalysed by 5'-nucleotidase / UDP-sugar diphosphatase: nadN.
- dGTP <=> dGMP. dGTP + H2O <=> dGMP + Diphosphate (R01855, EC 3.6.1.-). Catalysed by XTP/dITP diphosphohydrolase: rdgB (MOXK23_17630).
- Deoxyguanosine <=> dGMP. dGMP + H2O <=> Deoxyguanosine + Orthophosphate (R01968, EC 3.1.3.5). Catalysed by 5'-nucleotidase / UDP-sugar diphosphatase: nadN.
- Tetrahydrofolate <=> 10-Formyltetrahydrofolate. 10-Formyltetrahydrofolate + H2O <=> Formate + Tetrahydrofolate (R00944, EC 3.5.1.10). Catalysed by formyltetrahydrofolate deformylase: purU (MOXK23_06230).
- Tetrahydrofolate <=> 10-Formyltetrahydrofolate. L-Methionyl-tRNA + 10-Formyltetrahydrofolate <=> Tetrahydrofolate + N-Formylmethionyl-tRNA (R03940, EC 2.1.2.9). Catalysed by methionyl-tRNA formyltransferase: fmt (MOXK23_21110).
- Tetrahydrofolate <=> 5,10-Methenyltetrahydrofolate. 5'-Phosphoribosylglycinamide + 5,10-Methenyltetrahydrofolate + H2O <=> 5'-Phosphoribosyl-N-formylglycinamide + Tetrahydrofolate (R04326, EC 2.1.2.2). Catalysed by phosphoribosylglycinamide formyltransferase 1: purN.
- Adenosine <=> Adenine. Adenosine + Orthophosphate <=> Adenine + alpha-D-Ribose 1-phosphate (R01561, EC 2.4.2.1). Catalysed by purine-nucleoside/S-methyl-5'-thioadenosine phosphorylase / adenosine deaminase: pgeF.
- ATP <=> AMP. ATP + H2O <=> AMP + Diphosphate (R00087, EC 3.6.1.9). Catalysed by nucleoside triphosphate diphosphatase: mazG.
- 3',5'-Cyclic AMP <=> AMP. 3',5'-Cyclic AMP + H2O <=> AMP (R00191, EC 3.1.4.53). Catalysed by 3',5'-cyclic-AMP phosphodiesterase: cpdA (MOXK23_00330).
- dADP <=> dAMP. ATP + dAMP <=> ADP + dADP (R01547, EC 2.7.4.3). Catalysed by adenylate kinase: adk.
- dAMP <=> Deoxyadenosine. dAMP + H2O <=> Deoxyadenosine + Orthophosphate (R02088, EC 3.1.3.5). Catalysed by 5'-nucleotidase / UDP-sugar diphosphatase: nadN.
- Methanesulfonic acid <=> Sulfite. Methanesulfonic acid + Reduced FMN + Oxygen <=> FMN + Sulfite + H2O + Formaldehyde (R10206, EC 1.14.14.34, 1.14.14.5). Catalysed by FMN reductase: msuE (MOXK23_02930); alkanesulfonate monooxygenase: ssuD (MOXK23_02950).
- Dimethylallyl diphosphate <=> tRNA containing 6-isopentenyladenosine. Dimethylallyl diphosphate + tRNA adenine <=> Diphosphate + tRNA containing 6-isopentenyladenosine (R01122, EC 2.5.1.75). Catalysed by tRNA dimethylallyltransferase: miaA (MOXK23_13180).
- 3-Methyl-2-oxobutanoic acid <=> L-Valine. L-Valine + Pyruvate <=> 3-Methyl-2-oxobutanoic acid + L-Alanine (R01215, EC 2.6.1.66). Catalysed by valine--pyruvate aminotransferase: MOXK23_00480.
- D-Fructose 1-phosphate <=> Glycerone phosphate. D-Fructose 1-phosphate <=> Glycerone phosphate + D-Glyceraldehyde (R02568, EC 4.1.2.13). Catalysed by fructose-bisphosphate aldolase, class II: fba.
- CTP <=> CMP. CTP + H2O <=> CMP + Diphosphate (R00515, EC 3.6.1.9). Catalysed by nucleoside triphosphate diphosphatase: mazG.
- CMP <=> Cytidine. CMP + H2O <=> Cytidine + Orthophosphate (R00511, EC 3.1.3.5). Catalysed by 5'-nucleotidase / UDP-sugar diphosphatase: nadN.
- CDP <=> CMP. ATP + CMP <=> ADP + CDP (R00512, EC 2.7.4.25). Catalysed by CMP/dCMP kinase: cmk (MOXK23_13310).
- dCTP <=> dUTP. dCTP + H2O <=> dUTP + Ammonia (R02325, EC 3.5.4.13). Catalysed by dCTP deaminase: dcd (MOXK23_12270).
- dUDP <=> dUMP. ATP + dUMP <=> ADP + dUDP (R02098, EC 2.7.4.9). Catalysed by dTMP kinase: tmk.
- L-Serine <=> D-Serine (R00589, EC 5.1.1.10). Catalysed by amino-acid racemase: alr_2.
- L-Serine <=> 5,10-Methylenetetrahydromethanopterin. L-Serine + 5,6,7,8-Tetrahydromethanopterin <=> 5,10-Methylenetetrahydromethanopterin + Glycine + H2O (R09099, EC 2.1.2.1). Catalysed by glycine hydroxymethyltransferase: MOXK23_16970.
- Chitobiose <=> N-Acetyl-D-glucosamine. Chitobiose + H2O <=> 2 N-Acetyl-D-glucosamine (R00022, EC 3.2.1.52). Catalysed by beta-N-acetylhexosaminidase: nagZ (MOXK23_14450).
- Uroporphyrinogen I <=> Coproporphyrinogen I. Uroporphyrinogen I <=> Coproporphyrinogen I + 4 CO2 (R04972, EC 4.1.1.37). Catalysed by uroporphyrinogen decarboxylase: hemE.
- Hydroxyproline <=> L-1-Pyrroline-3-hydroxy-5-carboxylate. Hydroxyproline + NAD+ <=> L-1-Pyrroline-3-hydroxy-5-carboxylate + NADH + H+ (R03291, EC 1.5.1.2). Catalysed by pyrroline-5-carboxylate reductase: proC.
- Hydroxyproline <=> L-1-Pyrroline-3-hydroxy-5-carboxylate. Hydroxyproline + NADP+ <=> L-1-Pyrroline-3-hydroxy-5-carboxylate + NADPH + H+ (R03293, EC 1.5.1.2). Catalysed by pyrroline-5-carboxylate reductase: proC.
- UMP <=> UTP. UTP + H2O <=> UMP + Diphosphate (R00662, EC 3.6.1.9). Catalysed by nucleoside triphosphate diphosphatase: mazG.
- UMP <=> Uridine. UMP + H2O <=> Uridine + Orthophosphate (R00963, EC 3.1.3.5). Catalysed by 5'-nucleotidase / UDP-sugar diphosphatase: nadN.
- UMP <=> Uracil. UMP + Diphosphate <=> Uracil + 5-Phospho-alpha-D-ribose 1-diphosphate (R00966, EC 2.4.2.9). Catalysed by uracil phosphoribosyltransferase: upp (MOXK23_05510).
- Thiamin diphosphate <=> Thiamin monophosphate. Thiamin diphosphate + H2O <=> Thiamin monophosphate + Orthophosphate (R00615, EC 3.6.1.-). Catalysed by ribosome biogenesis GTPase / thiamine phosphate phosphatase: rsgA.
- Thiamin diphosphate <=> Thiamin triphosphate. Thiamin diphosphate + ADP <=> Thiamin triphosphate + AMP (R11319, EC 2.7.4.3). Catalysed by adenylate kinase: adk.
- Menaquinone <=> Menaquinol. Menaquinone + H+ + NADH <=> Menaquinol + NAD+ (R02964, EC 1.6.5.2). Catalysed by NAD(P)H dehydrogenase (quinone): wrbA (MOXK23_11110).
- 2-Polyprenyl-6-methoxyphenol <=> 2-Polyprenyl-6-methoxy-1,4-benzoquinone. 2-Polyprenyl-6-methoxyphenol + Oxygen <=> 2-Polyprenyl-6-methoxy-1,4-benzoquinone + H2O (R08773, EC 1.14.13.-). Catalysed by 2-octaprenyl-6-methoxyphenol hydroxylase: ubiH.
- 2-Polyprenyl-6-methoxy-1,4-benzoquinone <=> 2-Polyprenyl-3-methyl-6-methoxy-1,4-benzoquinone. 2-Polyprenyl-6-methoxy-1,4-benzoquinone + S-Adenosyl-L-methionine <=> 2-Polyprenyl-3-methyl-6-methoxy-1,4-benzoquinone + S-Adenosyl-L-homocysteine (R08774). Catalysed by demethylmenaquinone methyltransferase / 2-methoxy-6-polyprenyl-1,4-benzoquinol methylase: ubiE.
- Links Ubiquinol and Ubiquinone. 2 Ubiquinol + Oxygen + 4 H+ <=> 2 Ubiquinone + 2 H2O + 4 H+ (R11325, EC 7.1.1.7). Catalysed by cytochrome bd ubiquinol oxidase subunit I: cydA (MOXK23_12730); cytochrome bd ubiquinol oxidase subunit II: cydB (MOXK23_12720).
- UDP-N-acetylmuramoyl-L-alanyl-gamma-D-glutamyl-meso-2,6-diaminopimelate <=> UDP-N-acetylmuramoyl-L-alanyl-D-glutamyl-6-carboxy-L-lysyl-D-alanyl-D-alanine. ATP + UDP-N-acetylmuramoyl-L-alanyl-gamma-D-glutamyl-meso-2,6-diaminopimelate + D-Alanyl-D-alanine <=> ADP + Orthophosphate + UDP-N-acetylmuramoyl-L-alanyl-D-glutamyl-6-carboxy-L-lysyl-D-alanyl-D-alanine (R04617, EC 6.3.2.10). Catalysed by UDP-N-acetylmuramoyl-tripeptide--D-alanyl-D-alanine ligase: MOXK23_18170.
- UDP-N-acetylmuramoyl-L-alanyl-D-glutamyl-6-carboxy-L-lysyl-D-alanyl-D-alanine <=> Undecaprenyl-diphospho-N-acetylmuramoyl-L-alanyl-D-glutamyl-meso-2,6-diaminopimeloyl-D-alanyl-D-alanine. UDP-N-acetylmuramoyl-L-alanyl-D-glutamyl-6-carboxy-L-lysyl-D-alanyl-D-alanine + di-trans,poly-cis-Undecaprenyl phosphate <=> UMP + Undecaprenyl-diphospho-N-acetylmuramoyl-L-alanyl-D-glutamyl-meso-2,6-diaminopimeloyl-D-alanyl-D-alanine (R05630, EC 2.7.8.13). Catalysed by phospho-N-acetylmuramoyl-pentapeptide-transferase: mraY (MOXK23_18160).
- Undecaprenyl-diphospho-N-acetylmuramoyl-L-alanyl-D-glutamyl-meso-2,6-diaminopimeloyl-D-alanyl-D-alanine <=> Undecaprenyl-diphospho-N-acetylmuramoyl-(N-acetylglucosamine)-L-alanyl-D-glutamyl-meso-2,6-diaminopimeloyl-D-alanyl-D-alanine. Undecaprenyl-diphospho-N-acetylmuramoyl-L-alanyl-D-glutamyl-meso-2,6-diaminopimeloyl-D-alanyl-D-alanine + UDP-N-acetyl-alpha-D-glucosamine <=> Undecaprenyl-diphospho-N-acetylmuramoyl-(N-acetylglucosamine)-L-alanyl-D-glutamyl-meso-2,6-diaminopimeloyl-D-alanyl-D-alanine + UDP (R05032, EC 2.4.1.227). Catalysed by UDP-N-acetylglucosamine--N-acetylmuramyl-(pentapeptide) pyrophosphoryl-undecaprenol N-acetylglucosamine transferase: murG (MOXK23_16580).
- UDP-glucose <=> D-Glucose 1-phosphate. UDP-glucose + H2O <=> UMP + D-Glucose 1-phosphate (R00287, EC 3.6.1.9). Catalysed by nucleoside triphosphate diphosphatase: mazG.
- alpha,alpha'-Trehalose 6-phosphate <=> alpha,alpha-Trehalose. alpha,alpha'-Trehalose 6-phosphate + H2O <=> alpha,alpha-Trehalose + Orthophosphate (R02778, EC 3.1.3.12). Catalysed by trehalose 6-phosphate phosphatase: otsB (MOXK23_12300).
- 3-Hydroxyanthranilate <=> Cinnavalininate. 2 3-Hydroxyanthranilate + 4 Oxygen <=> Cinnavalininate + 2 Superoxide + 2 Hydrogen peroxide + 2 H+ (R02670, EC 1.11.1.6). Catalysed by catalase: MOXK23_00220.
- Nicotinate D-ribonucleotide <=> Nicotinate. Nicotinate D-ribonucleotide + Diphosphate + ADP + Orthophosphate <=> Nicotinate + 5-Phospho-alpha-D-ribose 1-diphosphate + ATP + H2O + H+ (R01724, EC 6.3.4.21). Catalysed by nicotinate phosphoribosyltransferase: pncB (MOXK23_12630).
- Nicotinate D-ribonucleotide <=> Deamino-NAD+. Deamino-NAD+ + H2O <=> AMP + Nicotinate D-ribonucleotide (R03004, EC 3.6.1.9). Catalysed by nucleoside triphosphate diphosphatase: mazG.
- Nicotinate D-ribonucleotide <=> Nicotinate D-ribonucleoside. Nicotinate D-ribonucleotide + H2O <=> Nicotinate D-ribonucleoside + Orthophosphate (R03346, EC 3.1.3.5). Catalysed by 5'-nucleotidase / UDP-sugar diphosphatase: nadN.
- NAD+ <=> NADP+. NADPH + NAD+ <=> NADP+ + NADH (R00112, EC 1.6.1.1). Catalysed by NAD(P) transhydrogenase: sthA (MOXK23_09510).
- NAD+ <=> Nicotinamide. NAD+ + Histone N6-acetyl-L-lysine + H2O <=> Nicotinamide + Histone-L-lysine + O-Acetyl-ADP-ribose + H+ (R10633, EC 2.3.1.286). Catalysed by NAD-dependent protein deacetylase/lipoamidase: cobB (MOXK23_06020).
- NAD+ <=> Nicotinamide. NAD+ + Protein N6-acetyl-L-lysine + H2O <=> Nicotinamide + Protein lysine + O-Acetyl-ADP-ribose + H+ (R10634, EC 2.3.1.286). Catalysed by NAD-dependent protein deacetylase/lipoamidase: cobB.
- dGDP <=> dGMP. ATP + dGMP <=> ADP + dGDP (R02090, EC 2.7.4.8). Catalysed by guanylate kinase: gmk.
- dCDP <=> dCMP. ATP + dCMP <=> ADP + dCDP (R01665, EC 2.7.4.25). Catalysed by CMP/dCMP kinase: cmk.
- L-Alanine <=> D-Alanine (R00401, EC 5.1.1.1). Catalysed by alanine racemase: alr_1 (MOXK23_06410).
- L-Arginine <=> D-Arginine (R00567, EC 5.1.1.10). Catalysed by amino-acid racemase: alr_2.
- Indole <=> L-Tryptophan. L-Serine + Indole <=> L-Tryptophan + H2O (R00674, EC 4.2.1.20). Catalysed by tryptophan synthase alpha chain: trpA.
- Pyridoxal phosphate <=> Pyridoxamine phosphate. Pyridoxamine phosphate + H2O + Oxygen <=> Pyridoxal phosphate + Ammonia + Hydrogen peroxide (R00277, EC 1.4.3.5). Catalysed by pyridoxamine 5'-phosphate oxidase: pdxH.
- O-Phospho-L-serine <=> L-Cysteine. O-Phospho-L-serine + Hydrogen sulfide <=> L-Cysteine + Orthophosphate (R07274, EC 2.5.1.47). Catalysed by cysteine synthase: cysK.
- dTTP <=> dTMP. dTTP + H2O <=> dTMP + Diphosphate (R11323, EC 3.6.1.9). Catalysed by nucleoside triphosphate diphosphatase: mazG.
- Thymidine <=> dTMP. dTMP + H2O <=> Thymidine + Orthophosphate (R01569, EC 3.1.3.5). Catalysed by 5'-nucleotidase / UDP-sugar diphosphatase: nadN.
- 7,8-Diaminononanoate <=> 8-Amino-7-(carboxyamino)nonanoate. 7,8-Diaminononanoate + CO2 <=> 8-Amino-7-(carboxyamino)nonanoate (R12933, EC 6.3.3.3). Catalysed by dethiobiotin synthetase: bioD.
- 3-Hydroxypimeloyl-CoA <=> 3-Oxopimeloyl-CoA. 3-Hydroxypimeloyl-CoA + NAD+ <=> 3-Oxopimeloyl-CoA + NADH + H+ (R05305, EC 1.1.1.35). Catalysed by 3-hydroxyacyl-CoA dehydrogenase / enoyl-CoA hydratase / 3-hydroxybutyryl-CoA epimerase: MOXK23_02790; 3-hydroxyacyl-CoA dehydrogenase / enoyl-CoA hydratase / 3-hydroxybutyryl-CoA epimerase / enoyl-CoA isomerase: fadB.
- 3-Oxopimeloyl-CoA <=> Glutaryl-CoA. 3-Oxopimeloyl-CoA + CoA <=> Glutaryl-CoA + Acetyl-CoA (R05586, EC 2.3.1.16). Catalysed by acetyl-CoA acyltransferase: fadA.
- Biotin <=> Biotinyl-5'-AMP. ATP + Biotin <=> Diphosphate + Biotinyl-5'-AMP (R01074, EC 6.3.4.15). Catalysed by BirA family transcriptional regulator, biotin operon repressor / biotin---[acetyl-CoA-carboxylase] ligase: MOXK23_03950.
- Biotinyl-5'-AMP <=> Holo-[carboxylase]. Biotinyl-5'-AMP + Apo-[carboxylase] <=> AMP + Holo-[carboxylase] (R05145, EC 6.3.4.15). Catalysed by BirA family transcriptional regulator, biotin operon repressor / biotin---[acetyl-CoA-carboxylase] ligase: MOXK23_03950.
- (S)-Allantoin <=> (R)(-)-Allantoin (R03925, EC 5.1.99.3). Catalysed by allantoin racemase: MOXK23_22490.
- Urea <=> HCO3-. Urea + 2 H2O <=> HCO3- + 2 Ammonia (R13420, EC 3.5.1.5). Catalysed by urease subunit alpha: ureC (MOXK23_19530); urease subunit gamma: ureA (MOXK23_19540).
- O-Acetyl-L-serine <=> S-Sulfo-L-cysteine. O-Acetyl-L-serine + Thiosulfate <=> S-Sulfo-L-cysteine + Acetate (R03132, EC 2.5.1.144). Catalysed by S-sulfo-L-cysteine synthase (O-acetyl-L-serine-dependent): cysM (MOXK23_20240).
- Reduced FMN <=> FMN. Reduced FMN + NADP+ <=> FMN + NADPH + H+ (R05706, EC 1.5.1.38). Catalysed by FMN reductase: msuE.
- S-Formylglutathione <=> Formate. S-Formylglutathione + H2O <=> Formate + Glutathione (R00527, EC 3.1.2.12). Catalysed by S-formylglutathione hydrolase: fghA (MOXK23_18910).
- Ureidoacrylate <=> Aminoacrylate. Ureidoacrylate + H2O <=> Aminoacrylate + Carbamate (R09980, EC 3.5.1.110). Catalysed by ureidoacrylate peracid hydrolase: rutB.
- Propanoate <=> Propanoyl-CoA. ATP + Propanoate + CoA <=> AMP + Diphosphate + Propanoyl-CoA (R00925, EC 6.2.1.1, 6.2.1.17). Catalysed by acetyl-CoA synthetase: acs; propionyl-CoA synthetase: prpE (MOXK23_11300).
- sn-Glycerol 3-phosphate <=> Glycerol. ATP + Glycerol <=> ADP + sn-Glycerol 3-phosphate (R00847, EC 2.7.1.30). Catalysed by glycerol kinase: glpK (MOXK23_11930).
- 1-Organyl-2-lyso-sn-glycero-3-phosphocholine <=> 1-Radyl-2-acyl-sn-glycero-3-phosphocholine. 1-Radyl-2-acyl-sn-glycero-3-phosphocholine + H2O <=> 1-Organyl-2-lyso-sn-glycero-3-phosphocholine + Carboxylate (R07387, EC 3.1.1.4). Catalysed by phospholipase A1/A2: MOXK23_05200.
- CDP-diacylglycerol <=> Phosphatidylglycerophosphate. CDP-diacylglycerol + sn-Glycerol 3-phosphate <=> CMP + Phosphatidylglycerophosphate (R01801, EC 2.7.8.5). Catalysed by CDP-diacylglycerol---glycerol-3-phosphate 3-phosphatidyltransferase: pgsA (MOXK23_01240).
- Cardiolipin <=> Phosphatidylglycerol. 2 Phosphatidylglycerol <=> Cardiolipin + Glycerol (R07390, EC 2.7.8.-). Catalysed by cardiolipin synthase A/B: cls (MOXK23_02060).
- D-Glucose 6-phosphate <=> D-Fructose 6-phosphate (R00771, EC 5.3.1.9). Catalysed by glucose-6-phosphate isomerase: pgi.
- Glutathione <=> Cys-Gly. Glutathione + H2O <=> Cys-Gly + L-Glutamate (R00494, EC 3.4.19.13). Catalysed by gamma-glutamyltranspeptidase / glutathione hydrolase: ggt (MOXK23_08950).
- Cys-Gly <=> Glycine + L-Cysteine. Cys-Gly + H2O <=> L-Cysteine + Glycine (R00899, EC 3.4.11.2, 3.4.13.-). Catalysed by aminopeptidase N: pepN (MOXK23_07470); dipeptidase D: pepD (MOXK23_14370).
- Glutathione <=> (5-L-Glutamyl)-L-amino acid. Glutathione + L-Amino acid <=> Cys-Gly + (5-L-Glutamyl)-L-amino acid (R01262, EC 2.3.2.2). Catalysed by gamma-glutamyltranspeptidase / glutathione hydrolase: ggt.
- R-S-Glutathione <=> R-S-Cysteinylglycine. R-S-Glutathione + H2O <=> R-S-Cysteinylglycine + L-Glutamate (R03916, EC 2.3.2.2). Catalysed by gamma-glutamyltranspeptidase / glutathione hydrolase: ggt.
- R-S-Cysteinylglycine <=> S-Substituted L-cysteine. R-S-Cysteinylglycine + H2O <=> S-Substituted L-cysteine + Glycine (R04951, EC 3.4.11.2, 3.4.13.-). Catalysed by aminopeptidase N: pepN; dipeptidase D: pepD.
- Glutathione disulfide <=> Glutathione. 2 Glutathione + NADP+ <=> Glutathione disulfide + NADPH + H+ (R00115, EC 1.8.1.7). Catalysed by glutathione reductase (NADPH): gorA (MOXK23_05640).
- ITP <=> IMP. ITP + H2O <=> IMP + Diphosphate (R00720, EC 3.6.1.66). Catalysed by XTP/dITP diphosphohydrolase: rdgB; nucleoside triphosphate diphosphatase: mazG.
- ITP <=> IDP. ATP + IDP <=> ADP + ITP (R00722, EC 2.7.4.6). Catalysed by nucleoside-diphosphate kinase: ndk.
- Deoxycytidine <=> dCMP. dCMP + H2O <=> Deoxycytidine + Orthophosphate (R01664, EC 3.1.3.5). Catalysed by 5'-nucleotidase / UDP-sugar diphosphatase: nadN.
- Pyridoxal <=> Pyridoxamine. Pyridoxamine + H2O + Oxygen <=> Pyridoxal + Ammonia + Hydrogen peroxide (R01710, EC 1.4.3.5). Catalysed by pyridoxamine 5'-phosphate oxidase: pdxH.
- Pyridoxal <=> Pyridoxine. Pyridoxine + Oxygen <=> Pyridoxal + Hydrogen peroxide (R01711, EC 1.4.3.5). Catalysed by pyridoxamine 5'-phosphate oxidase: pdxH.
- (R)-S-Lactoylglutathione <=> (R)-Lactate. (R)-S-Lactoylglutathione + H2O <=> Glutathione + (R)-Lactate (R01736, EC 3.1.2.6). Catalysed by hydroxyacylglutathione hydrolase: gloB (MOXK23_06590).
- O-Acetyl-L-homoserine <=> L-Homoserine. Acetyl-CoA + L-Homoserine <=> CoA + O-Acetyl-L-homoserine (R01776, EC 2.3.1.31). Catalysed by homoserine O-acetyltransferase/O-succinyltransferase: MOXK23_17480.
- Arachidonate <=> Phosphatidylcholine. Phosphatidylcholine + H2O <=> 1-Acyl-sn-glycero-3-phosphocholine + Arachidonate (R01317, EC 3.1.1.4). Catalysed by phospholipase A1/A2: MOXK23_05200.
- Nicotinamide-beta-riboside <=> Nicotinamide D-ribonucleotide. Nicotinamide D-ribonucleotide + H2O <=> Nicotinamide-beta-riboside + Orthophosphate (R02323, EC 3.1.3.5). Catalysed by 5'-nucleotidase / UDP-sugar diphosphatase: nadN.
- Nicotinamide D-ribonucleotide <=> NAD+. NAD+ + H2O <=> AMP + Nicotinamide D-ribonucleotide (R00103, EC 3.6.1.9). Catalysed by nucleoside triphosphate diphosphatase: mazG.
- Nicotinamide D-ribonucleotide <=> NAD+. ATP + Nicotinamide D-ribonucleotide <=> Diphosphate + NAD+ (R00137, EC 2.7.7.1). Catalysed by HTH-type transcriptional regulator, transcriptional repressor of NAD biosynthesis genes: nadR.
- Nicotinamide D-ribonucleotide <=> Nicotinamide. Nicotinamide D-ribonucleotide + Diphosphate <=> Nicotinamide + 5-Phospho-alpha-D-ribose 1-diphosphate (R01271, EC 2.4.2.12). Catalysed by nicotinamide phosphoribosyltransferase: MOXK23_18390.
- Nicotinamide-beta-riboside <=> Nicotinamide D-ribonucleotide. ATP + Nicotinamide-beta-riboside <=> ADP + Nicotinamide D-ribonucleotide (R02324, EC 2.7.1.22). Catalysed by HTH-type transcriptional regulator, transcriptional repressor of NAD biosynthesis genes: nadR.
- Deoxyuridine <=> dUMP. dUMP + H2O <=> Deoxyuridine + Orthophosphate (R02102, EC 3.1.3.5). Catalysed by 5'-nucleotidase / UDP-sugar diphosphatase: nadN.
- (R)-S-Lactoylglutathione <=> Methylglyoxal. (R)-S-Lactoylglutathione <=> Glutathione + Methylglyoxal (R02530, EC 4.4.1.5). Catalysed by lactoylglutathione lyase: gloA (MOXK23_05710).
- beta-D-Fructose 6-phosphate <=> alpha-D-Glucose 6-phosphate. alpha-D-Glucose 6-phosphate <=> beta-D-Fructose 6-phosphate (R02740, EC 5.3.1.9). Catalysed by glucose-6-phosphate isomerase: pgi.
- (3R)-3-Hydroxyacyl-[acyl-carrier protein] <=> trans-2,3-Dehydroacyl-[acyl-carrier protein]. (3R)-3-Hydroxyacyl-[acyl-carrier protein] <=> trans-2,3-Dehydroacyl-[acyl-carrier protein] + H2O (R10208, EC 4.2.1.59). Catalysed by 3-hydroxyacyl-[acyl-carrier-protein] dehydratase: fabZ.
- UDP-N-acetylmuramoyl-L-alanine <=> UDP-N-acetylmuramoyl-L-alanyl-D-glutamate. ATP + UDP-N-acetylmuramoyl-L-alanine + D-Glutamate <=> ADP + Orthophosphate + UDP-N-acetylmuramoyl-L-alanyl-D-glutamate (R02783, EC 6.3.2.9). Catalysed by UDP-N-acetylmuramoylalanine--D-glutamate ligase: murD (MOXK23_00280).
- UDP-N-acetylmuramoyl-L-alanyl-gamma-D-glutamyl-L-lysine <=> UDPMurNAc(oyl-L-Ala-D-gamma-Glu-L-Lys-D-Ala-D-Ala). ATP + UDP-N-acetylmuramoyl-L-alanyl-gamma-D-glutamyl-L-lysine + D-Alanyl-D-alanine <=> ADP + Orthophosphate + UDPMurNAc(oyl-L-Ala-D-gamma-Glu-L-Lys-D-Ala-D-Ala) (R04573, EC 6.3.2.10). Catalysed by UDP-N-acetylmuramoyl-tripeptide--D-alanyl-D-alanine ligase: MOXK23_18170.
- UDPMurNAc(oyl-L-Ala-D-gamma-Glu-L-Lys-D-Ala-D-Ala) <=> MurAc(oyl-L-Ala-D-gamma-Glu-L-Lys-D-Ala-D-Ala)-diphospho-undecaprenol. UDPMurNAc(oyl-L-Ala-D-gamma-Glu-L-Lys-D-Ala-D-Ala) + di-trans,poly-cis-Undecaprenyl phosphate <=> UMP + MurAc(oyl-L-Ala-D-gamma-Glu-L-Lys-D-Ala-D-Ala)-diphospho-undecaprenol (R05629, EC 2.7.8.13). Catalysed by phospho-N-acetylmuramoyl-pentapeptide-transferase: mraY.
- MurAc(oyl-L-Ala-D-gamma-Glu-L-Lys-D-Ala-D-Ala)-diphospho-undecaprenol <=> Undecaprenyl-diphospho-N-acetylmuramoyl-(N-acetylglucosamine)-L-alanyl-gamma-D-glutamyl-L-lysyl-D-alanyl-D-alanine. MurAc(oyl-L-Ala-D-gamma-Glu-L-Lys-D-Ala-D-Ala)-diphospho-undecaprenol + UDP-N-acetyl-alpha-D-glucosamine <=> Undecaprenyl-diphospho-N-acetylmuramoyl-(N-acetylglucosamine)-L-alanyl-gamma-D-glutamyl-L-lysyl-D-alanyl-D-alanine + UDP (R05662, EC 2.4.1.227). Catalysed by UDP-N-acetylglucosamine--N-acetylmuramyl-(pentapeptide) pyrophosphoryl-undecaprenol N-acetylglucosamine transferase: murG.
- XTP <=> Xanthosine 5'-phosphate. XTP + H2O <=> Xanthosine 5'-phosphate + Diphosphate (R02720, EC 3.6.1.66). Catalysed by XTP/dITP diphosphohydrolase: rdgB.
- UDP-N-acetylmuramoyl-L-alanine <=> UDP-N-acetylmuramate. ATP + UDP-N-acetylmuramate + L-Alanine <=> ADP + Orthophosphate + UDP-N-acetylmuramoyl-L-alanine (R03193, EC 6.3.2.8). Catalysed by UDP-N-acetylmuramate--alanine ligase: murC (MOXK23_16570).
- Carbamate <=> Carbamoyl phosphate. ATP + Carbamate <=> ADP + Carbamoyl phosphate (R01395, EC 6.3.5.5). Catalysed by carbamoyl-phosphate synthase large subunit: carB; carbamoyl-phosphate synthase small subunit: carA.
- Linoleate <=> Phosphatidylcholine. Phosphatidylcholine + H2O <=> 1-Acyl-sn-glycero-3-phosphocholine + Linoleate (R07064, EC 3.1.1.4). Catalysed by phospholipase A1/A2: MOXK23_05200.
- Phylloquinone <=> Phylloquinol. Phylloquinone + NADH + H+ <=> Phylloquinol + NAD+ (R03816, EC 1.6.5.2). Catalysed by NAD(P)H dehydrogenase (quinone): wrbA.
- Glutaminyl-tRNA <=> L-Glutamyl-tRNA(Gln). Glutaminyl-tRNA + L-Glutamate + Orthophosphate + ADP <=> L-Glutamyl-tRNA(Gln) + L-Glutamine + ATP + H2O (R03905, EC 6.3.5.7). Catalysed by aspartyl-tRNA(Asn)/glutamyl-tRNA(Gln) amidotransferase subunit A: gatA (MOXK23_03240); aspartyl-tRNA(Asn)/glutamyl-tRNA(Gln) amidotransferase subunit B: gatB (MOXK23_03230); aspartyl-tRNA(Asn)/glutamyl-tRNA(Gln) amidotransferase subunit C: gatC (MOXK23_03250).
- 3-Hydroxyisovaleryl-CoA <=> 3-Methylcrotonyl-CoA. 3-Hydroxyisovaleryl-CoA <=> 3-Methylcrotonyl-CoA + H2O (R04137, EC 4.2.1.17). Catalysed by 3-hydroxyacyl-CoA dehydrogenase / enoyl-CoA hydratase / 3-hydroxybutyryl-CoA epimerase: MOXK23_02790; 3-hydroxyacyl-CoA dehydrogenase / enoyl-CoA hydratase / 3-hydroxybutyryl-CoA epimerase / enoyl-CoA isomerase: fadB.
- (2S,3S)-3-Hydroxy-2-methylbutanoyl-CoA <=> 2-Methylacetoacetyl-CoA. (2S,3S)-3-Hydroxy-2-methylbutanoyl-CoA + NAD+ <=> 2-Methylacetoacetyl-CoA + NADH + H+ (R04203, EC 1.1.1.35). Catalysed by 3-hydroxyacyl-CoA dehydrogenase / enoyl-CoA hydratase / 3-hydroxybutyryl-CoA epimerase: MOXK23_02790; 3-hydroxyacyl-CoA dehydrogenase / enoyl-CoA hydratase / 3-hydroxybutyryl-CoA epimerase / enoyl-CoA isomerase: fadB.
- (2S,3S)-3-Hydroxy-2-methylbutanoyl-CoA <=> 2-Methylbut-2-enoyl-CoA. (2S,3S)-3-Hydroxy-2-methylbutanoyl-CoA <=> 2-Methylbut-2-enoyl-CoA + H2O (R04204, EC 4.2.1.17). Catalysed by 3-hydroxyacyl-CoA dehydrogenase / enoyl-CoA hydratase / 3-hydroxybutyryl-CoA epimerase: MOXK23_02790; 3-hydroxyacyl-CoA dehydrogenase / enoyl-CoA hydratase / 3-hydroxybutyryl-CoA epimerase / enoyl-CoA isomerase: fadB.
- Selenohomocysteine <=> L-Selenomethionine. Selenohomocysteine + 5-Methyltetrahydropteroyltri-L-glutamate <=> L-Selenomethionine + Tetrahydropteroyltri-L-glutamate (R09365, EC 2.1.1.13). Catalysed by 5-methyltetrahydrofolate--homocysteine methyltransferase: metH.
- L-Selenomethionine <=> Selenomethionyl-tRNA(Met). ATP + L-Selenomethionine + tRNA(Met) <=> AMP + Diphosphate + Selenomethionyl-tRNA(Met) (R04773, EC 6.1.1.10). Catalysed by methionyl-tRNA synthetase: metG (MOXK23_13020).
- 1-(1-Alkenyl)-sn-glycero-3-phosphoethanolamine <=> O-1-Alk-1-enyl-2-acyl-sn-glycero-3-phosphoethanolamine. O-1-Alk-1-enyl-2-acyl-sn-glycero-3-phosphoethanolamine + H2O <=> 1-(1-Alkenyl)-sn-glycero-3-phosphoethanolamine + Carboxylate (R07379, EC 3.1.1.4). Catalysed by phospholipase A1/A2: MOXK23_05200.
- (S)-2-Aminobutanoate <=> gamma-L-Glutamyl-L-2-aminobutyrate. ATP + L-Glutamate + (S)-2-Aminobutanoate <=> ADP + Orthophosphate + gamma-L-Glutamyl-L-2-aminobutyrate (R10993, EC 6.3.2.2). Catalysed by glutamate---cysteine ligase: gshA.
- gamma-L-Glutamyl-L-2-aminobutyrate <=> Ophthalmate. ATP + gamma-L-Glutamyl-L-2-aminobutyrate + Glycine <=> ADP + Orthophosphate + Ophthalmate (R10994, EC 6.3.2.3). Catalysed by glutathione synthase: gshB.
- Acyl-[acyl-carrier protein] + Malonyl-[acyl-carrier protein] <=> 3-Oxoacyl-[acyl-carrier protein] + CO2 + Acyl-carrier protein (R02768, EC 2.3.1.179, 2.3.1.41). Catalysed by 3-oxoacyl-[acyl-carrier-protein] synthase I: fabB; 3-oxoacyl-[acyl-carrier-protein] synthase II: fabF.

[Other genes on the map]
- ccoN (MOXK23_05870): cytochrome c oxidase cbb3-type subunit I [K00404; EC 7.1.1.9]
- ccoO (MOXK23_05860): cytochrome c oxidase cbb3-type subunit II [K00405]
- ccoP (MOXK23_05840): cytochrome c oxidase cbb3-type subunit III [K00406]
- petA (MOXK23_13430): ubiquinol-cytochrome c reductase iron-sulfur subunit [K00411; EC 7.1.1.8]
- atpB (MOXK23_00360): F-type H+-transporting ATPase subunit a [K02108]
- atpA (MOXK23_00400): F-type H+/Na+-transporting ATPase subunit alpha [K02111; EC 7.1.2.2, 7.2.2.1]
- atpD (MOXK23_00420): F-type H+/Na+-transporting ATPase subunit beta [K02112; EC 7.1.2.2, 7.2.2.1]
- atpG (MOXK23_00410): F-type H+-transporting ATPase subunit gamma [K02115]
- ftsI (MOXK23_18200): cell division protein FtsI (penicillin-binding protein 3) [K03587; EC 3.4.16.4]
- mtgA (MOXK23_16000): peptidoglycan glycosyltransferase [K03814; EC 2.4.99.28]
- mrcB (MOXK23_11470): penicillin-binding protein 1B [K05365; EC 2.4.99.28, 3.4.16.4]
- ponA (MOXK23_14590): penicillin-binding protein 1A [K05366; EC 2.4.99.28, 3.4.16.4]
- mrdA (MOXK23_07890): penicillin-binding protein 2 [K05515; EC 3.4.16.4]
- dacC (MOXK23_08520): serine-type D-Ala-D-Ala carboxypeptidase (penicillin-binding protein 5/6) [K07258; EC 3.4.16.4]

[Modules complete in this genome]
- Valine/isoleucine biosynthesis, pyruvate => valine / 2-oxobutanoate => isoleucine (M00019)
- Serine biosynthesis, glycerate-3P => serine (M00020)
- Cysteine biosynthesis, serine => cysteine (M00021)
- Shikimate pathway, phosphoenolpyruvate + erythrose-4P => chorismate (M00022)
- Tryptophan biosynthesis, chorismate => tryptophan (M00023)
- Phenylalanine biosynthesis, chorismate => phenylpyruvate => phenylalanine (M00024)
- Histidine biosynthesis, PRPP => histidine (M00026)
- Ornithine biosynthesis, glutamate => ornithine (M00028)
- De novo purine biosynthesis, PRPP + glutamine => IMP (M00048)
- Adenine ribonucleotide biosynthesis, IMP => ADP,ATP (M00049)
- Guanine ribonucleotide biosynthesis, IMP => GDP,GTP (M00050)
- Pyrimidine ribonucleotide biosynthesis, UMP => UDP/UTP,CDP/CTP (M00052)
- Cytochrome c oxidase, cbb3-type (M00156)
- Deoxyribonucleotide biosynthesis, ADP/GDP/CDP/UDP => dATP/dGTP/dCTP/dUTP (M00053)
- beta-Oxidation, acyl-CoA synthesis (M00086)
- CMP-KDO biosynthesis, ribulose-5P => CMP-KDO (M00063)
- NADH:quinone oxidoreductase, prokaryotes (M00144)
- Succinate dehydrogenase, prokaryotes (M00149)
- Citrate cycle, first carbon oxidation, oxaloacetate => 2-oxoglutarate (M00010)
- Citrate cycle, second carbon oxidation, 2-oxoglutarate => oxaloacetate (M00011)
- Glyoxylate cycle (M00012)
- Glutathione biosynthesis, glutamate => glutathione (M00118)
- Pantothenate biosynthesis, valine/L-aspartate => pantothenate (M00119)
- Pentose phosphate pathway, non-oxidative phase, fructose-6P => ribose-5P (M00007)
- Proline biosynthesis, glutamate => proline (M00015)
- Lysine biosynthesis, succinyl-DAP pathway, aspartate => lysine (M00016)
- Coenzyme A biosynthesis, pantothenate => CoA (M00120)
- Heme biosynthesis, plants and bacteria, glutamate => heme (M00121)
- Biotin biosynthesis, pimeloyl-ACP/CoA => biotin (M00123)
- Cytochrome bc1 complex respiratory unit (M00151)
- Glycine cleavage system (M00621)
- Isoleucine biosynthesis, threonine => 2-oxobutanoate => isoleucine (M00570)
- F-type ATPase, prokaryotes and chloroplasts (M00157)
- Phosphate acetyltransferase-acetate kinase pathway, acetyl-CoA => acetate (M00579)
- Leucine biosynthesis, 2-oxoisovalerate => 2-oxoisocaproate (M00432)
- Fatty acid biosynthesis, elongation (M00083)
- beta-Oxidation (M00087)
- Phosphatidylethanolamine (PE) biosynthesis, PA => PS => PE (M00093)
- Arginine biosynthesis, ornithine => arginine (M00844)
- dTDP-L-Rha biosynthesis, Glc-1P => dTDP-L-Rha (M00793)
- Lipoic acid biosynthesis, plants and bacteria, octanoyl-ACP => dihydrolipoyl-E2/H (M00881)
- Pyrimidine deoxyribonucleotide biosynthesis, UDP => dTTP (M00938)
- Pyrimidine degradation, uracil => 3-hydroxypropanoate (M00939)
- UDP-GlcNAc biosynthesis, prokaryotes, Fru-6P => UDP-GlcNAc (M00909)
- UDP-MurNAc biosynthesis, Fru-6P => UDP-MurNAc (M00995)
- PreQ1 biosynthesis, GTP => 7-Aminomethyl-7-deazaguanine (M00988)
- Methylcitrate cycle (M00982)
